# Tyrosine metabolism - Bdellovibrio bacteriovorus HD100
KEGG pathway bba00350
Organism: Bdellovibrio bacteriovorus HD100 (Prokaryotes > Bacteria > Bdellovibrionota > Bdellovibrio)
The steps and any description are KEGG's general ones. This genome's genes are matched to them by orthology.
Class: Metabolism > Amino acid metabolism

Tyrosine degradation, tyrosine => homogentisate (module M00044, partly present)
1. L-Tyrosine <=> 3-(4-Hydroxyphenyl)pyruvate. L-Tyrosine + 2-Oxoglutarate <=> 3-(4-Hydroxyphenyl)pyruvate + L-Glutamate (R00734, EC 2.6.1.1, 2.6.1.9). Catalysed by aspartate aminotransferase: aspC (Bd0624); histidinol-phosphate aminotransferase: hisC (Bd1061).
2. 3-(4-Hydroxyphenyl)pyruvate => Homogentisate. 3-(4-Hydroxyphenyl)pyruvate + Oxygen <=> Homogentisate + CO2 (R02521, EC 1.13.11.27). Catalysed by 4-hydroxyphenylpyruvate dioxygenase: Bd3543.
3. Homogentisate => 4-Maleylacetoacetate. Homogentisate + Oxygen <=> 4-Maleylacetoacetate (R02519, EC 1.13.11.5). Catalysed by homogentisate 1,2-dioxygenase: hmgA (Bd3185).
4. 4-Maleylacetoacetate <=> 4-Fumarylacetoacetate (R03181, EC 5.2.1.2). Catalysed by maleylacetoacetate isomerase: maiA (Bd0291).
5. 4-Fumarylacetoacetate => Acetoacetate + Fumarate. Acetoacetate + Fumarate <=> 4-Fumarylacetoacetate + H2O (R01364, EC 3.7.1.2). Catalysed by fumarylacetoacetate (FAA) hydrolase: Bd0294.

Further reactions
- Tyramine => 4-Hydroxyphenylacetaldehyde. Tyramine + H2O + Oxygen <=> 4-Hydroxyphenylacetaldehyde + Ammonia + Hydrogen peroxide (R02382, EC 1.4.3.4). Catalysed by monoamine oxidase: Bd2540.
- Succinate semialdehyde => Succinate. Succinate semialdehyde + NAD+ + H2O <=> Succinate + NADH + H+ (R00713, EC 1.2.1.16). Catalysed by succinate-semialdehyde dehydrogenase / glutarate-semialdehyde dehydrogenase: gabD (Bd1926).
- Succinate semialdehyde => Succinate. Succinate semialdehyde + NADP+ + H2O <=> Succinate + NADPH + H+ (R00714, EC 1.2.1.16, 1.2.1.79). Catalysed by succinate-semialdehyde dehydrogenase / glutarate-semialdehyde dehydrogenase: gabD.
- Dopamine => 3,4-Dihydroxyphenylacetaldehyde. Dopamine + H2O + Oxygen <=> 3,4-Dihydroxyphenylacetaldehyde + Ammonia + Hydrogen peroxide (R04300, EC 1.4.3.4). Catalysed by monoamine oxidase: Bd2540.
- 3-Methoxytyramine => 3-Methoxy-4-hydroxyphenylacetaldehyde. 3-Methoxytyramine + H2O + Oxygen <=> 3-Methoxy-4-hydroxyphenylacetaldehyde + Hydrogen peroxide + Ammonia (R04890, EC 1.4.3.4). Catalysed by monoamine oxidase: Bd2540.
- L-Noradrenaline => 3,4-Dihydroxymandelaldehyde. L-Noradrenaline + H2O + Oxygen <=> 3,4-Dihydroxymandelaldehyde + Ammonia + Hydrogen peroxide (R02532, EC 1.4.3.4). Catalysed by monoamine oxidase: Bd2540.
- L-Normetanephrine => 3-Methoxy-4-hydroxyphenylglycolaldehyde. L-Normetanephrine + H2O + Oxygen <=> 3-Methoxy-4-hydroxyphenylglycolaldehyde + Ammonia + Hydrogen peroxide (R04893, EC 1.4.3.4). Catalysed by monoamine oxidase: Bd2540.
- L-Adrenaline => 3,4-Dihydroxymandelaldehyde. L-Adrenaline + H2O + Oxygen <=> 3,4-Dihydroxymandelaldehyde + Methylamine + Hydrogen peroxide (R02919, EC 1.4.3.4). Catalysed by monoamine oxidase: Bd2540.
- L-Metanephrine => 3-Methoxy-4-hydroxyphenylglycolaldehyde. L-Metanephrine + H2O + Oxygen <=> 3-Methoxy-4-hydroxyphenylglycolaldehyde + Hydrogen peroxide + Methylamine (R04894, EC 1.4.3.4). Catalysed by monoamine oxidase: Bd2540.
- 3,4-Dihydroxyphenylethyleneglycol <=> 3,4-Dihydroxymandelaldehyde. 3,4-Dihydroxyphenylethyleneglycol + NAD+ <=> 3,4-Dihydroxymandelaldehyde + NADH + H+ (R04880, EC 1.1.1.1). Catalysed by S-(hydroxymethyl)glutathione dehydrogenase / alcohol dehydrogenase: adhC (Bd0898); alcohol dehydrogenase, propanol-preferring: adh (Bd2813).
